Skeletal Muscle ['T1(81436)'] (ACabbia/tissueModels-distance): beta-Alanine metabolism
Organism: an organism or community that the file does not name
9 reactions and 18 genes.
The model file names no subsystems; reactions are grouped by the subsystem or pathway that their identifiers have in BiGG, VMH, KEGG or MetaCyc, so a group may be only a fragment of its pathway.

1. 3-Aminopropanoate:2-oxoglutarate aminotransferase (m), EC 2.6.1.19, 2.6.1.55
   2-oxoglutarate(2-) + beta-alanine <-> L-glutamate(1-) + 3-oxopropanoate  (mitochondrion)
   Genes: HGNC:23

2. Propenoyl-CoA hydrolase (m), EC 4.2.1.116, 4.2.1.17
   H2O + acryloyl-CoA(4-) -> 3-hydroxypropanoyl-CoA(4-)  (mitochondrion)
   Genes: HGNC:3151 or HGNC:3247 or (HGNC:4801 and HGNC:4803) or HGNC:890

3. 3-hydroxyisobutyryl-CoA hydrolase beta-Alanine metabolism / Propanoate metabolism EC:3.1.2.4
   3-hydroxypropanoyl-CoA(4-) + H2O -> 3-hydroxypropionate + coenzyme A(4-) + H+  (mitochondrion)
   Genes: HGNC:4908

4. Spermidine:(acceptor) oxidoreductase
   H2O + dioxygen + spermidine(3+) -> trimethylenediaminium + 4-ammoniobutanal + hydrogen peroxide  (cytoplasm)

5. 1,3-Diaminopropane:oxygen oxidoreductase (deaminating)
   trimethylenediaminium + H2O + dioxygen -> 3-aminopropanal + hydrogen peroxide + ammonium  (cytoplasm)
   Genes: HGNC:549 or HGNC:550 or HGNC:80

6. beta-Aminopropion aldehyde:NAD+ oxidoreductase
   3-aminopropanal + H2O + NAD(1-) -> beta-alanine + 2 H+ + NADH(2-)  (cytoplasm)
   Genes: HGNC:15472 or HGNC:402 or HGNC:403 or HGNC:412 or HGNC:877

7. L-Histidine:beta-alanine ligase (AMP-forming) Alanine and aspartate metabolism / Histidine metabolism / beta-Alanine metabolism EC:6.3.2.11
   beta-alanine + ATP(4-) + L-histidine -> AMP(2-) + carnosine + H+ + diphosphate(3-)  (cytoplasm)
   Genes: HGNC:29268

8. Nalpha-(beta-alanyl)-L-histidine hydrolase IR
   carnosine + H2O -> beta-alanine + L-histidine  (cytoplasm)
   Genes: HGNC:20675 or HGNC:24437

9. alpha-Aminobutyryl histidine hydrolase Urea cycle and metabolism of amino groups EC:3.4.13.3, EC 3.4.13.18, 3.4.13.20
   Homocarnosine + H2O -> gamma-aminobutyric acid + L-histidine  (cytoplasm)

Genes: HGNC:549, HGNC:550, HGNC:80, HGNC:23, HGNC:15472, HGNC:402, HGNC:403, HGNC:412, HGNC:877, HGNC:20675, HGNC:24437, HGNC:3151, HGNC:3247, HGNC:4801, HGNC:4803, HGNC:890, HGNC:29268, HGNC:4908